# Biosynthesis of secondary metabolites - Dyadobacter endophyticus (part 2 of 2)
KEGG pathway dend01110
Organism: Dyadobacter endophyticus (Prokaryotes > Bacteria > Bacteroidota > Dyadobacter)
Genes are placed on KEGG's reference pathway by orthology. The organism may not use every step.
Only part of this genome's gene assignments is listed here.

## Further reactions
* Indoleglycerol phosphate <=> L-Tryptophan. L-Serine + Indoleglycerol phosphate <=> L-Tryptophan + D-Glyceraldehyde 3-phosphate + H2O (R02722, EC 4.2.1.20). Catalysed by tryptophan synthase alpha chain: trpA; tryptophan synthase beta chain: trpB.
* alpha-Carotene <=> Zeinoxanthin. alpha-Carotene + 2 Reduced ferredoxin + H+ + Oxygen <=> Zeinoxanthin + 2 Oxidized ferredoxin + H2O (R07530, EC 1.14.15.24). Catalysed by beta-carotene 3-hydroxylase: ACN9ML_12365.
* Canthaxanthin <=> Phoenicoxanthin. Canthaxanthin + 2 Reduced ferredoxin + H+ + Oxygen <=> Phoenicoxanthin + 2 Oxidized ferredoxin + H2O (R07568, EC 1.14.15.24). Catalysed by beta-carotene 3-hydroxylase: ACN9ML_12365.
* Phoenicoxanthin <=> Astaxanthin. Phoenicoxanthin + 2 Reduced ferredoxin + H+ + Oxygen <=> Astaxanthin + 2 Oxidized ferredoxin + H2O (R07572, EC 1.14.15.24). Catalysed by beta-carotene 3-hydroxylase: ACN9ML_12365.
* Chorismate <=> Prephenate (R01715, EC 5.4.99.5). Catalysed by chorismate mutase / prephenate dehydratase: pheA (ACN9ML_16155).
* Prephenate <=> Phenylpyruvate. Prephenate <=> Phenylpyruvate + H2O + CO2 (R01373, EC 4.2.1.51). Catalysed by chorismate mutase / prephenate dehydratase: pheA.
* L-Arogenate <=> L-Phenylalanine. L-Arogenate <=> L-Phenylalanine + H2O + CO2 (R00691, EC 4.2.1.51). Catalysed by chorismate mutase / prephenate dehydratase: pheA.
* Acetyl-CoA <=> Malonyl-CoA. ATP + Acetyl-CoA + HCO3- <=> ADP + Orthophosphate + Malonyl-CoA (R00742, EC 6.4.1.2). Catalysed by acetyl-CoA carboxylase, biotin carboxylase subunit: accC (ACN9ML_19185), accC (ACN9ML_23720); acetyl-CoA carboxylase carboxyl transferase subunit beta: accD (ACN9ML_20430); acetyl-CoA carboxylase biotin carboxyl carrier protein: accB (ACN9ML_23725).
* Acetate <=> Acetyl-CoA. ATP + Acetate + CoA <=> AMP + Diphosphate + Acetyl-CoA (R00235, EC 6.2.1.1). Catalysed by acetyl-CoA synthetase: acs (ACN9ML_28135).
* Oxaloacetate <=> Phosphoenolpyruvate. ATP + Oxaloacetate <=> ADP + Phosphoenolpyruvate + CO2 (R00341, EC 4.1.1.49). Catalysed by phosphoenolpyruvate carboxykinase (ATP): pckA (ACN9ML_24025).
* Pyruvate <=> Phosphoenolpyruvate. ATP + Pyruvate <=> ADP + Phosphoenolpyruvate (R00200, EC 2.7.1.40). Catalysed by pyruvate kinase: pyk (ACN9ML_19845).
* Pyruvate <=> Acetyl-CoA. Pyruvate + CoA + NAD+ <=> Acetyl-CoA + CO2 + NADH + H+ (R00209, EC 1.2.1.104). Catalysed by pyruvate dehydrogenase E1 component subunit alpha: pdhA (ACN9ML_22435); dihydrolipoyl dehydrogenase: lpdA.
* Sinapyl alcohol <=> Syringyl lignin (R03919, EC 1.11.1.21). Catalysed by catalase-peroxidase: katG (ACN9ML_04955).
* Coniferyl alcohol <=> Guaiacyl lignin (R02596, EC 1.11.1.21). Catalysed by catalase-peroxidase: katG.
* 4-Coumaryl alcohol <=> p-Hydroxyphenyl lignin (R04007, EC 1.11.1.21). Catalysed by catalase-peroxidase: katG.
* Dimethylallyl diphosphate <=> tRNA containing 6-isopentenyladenosine. Dimethylallyl diphosphate + tRNA adenine <=> Diphosphate + tRNA containing 6-isopentenyladenosine (R01122, EC 2.5.1.75). Catalysed by tRNA dimethylallyltransferase: miaA (ACN9ML_04260), miaA (ACN9ML_16945).
* L-Valine <=> 3-Methyl-2-oxobutanoic acid. L-Valine + Pyruvate <=> 3-Methyl-2-oxobutanoic acid + L-Alanine (R01215, EC 2.6.1.66). Catalysed by alanine-synthesizing transaminase: ACN9ML_15945.
* 2-Oxoglutarate <=> Succinyl-CoA. 2-Oxoglutarate + CoA + NAD+ <=> Succinyl-CoA + CO2 + NADH + H+ (R08549, EC 1.2.1.105). Catalysed by dihydrolipoyl dehydrogenase: lpdA.
* L-Glutamate <=> 2-Oxoglutarate. 2 L-Glutamate + NADP+ <=> L-Glutamine + 2-Oxoglutarate + NADPH + H+ (R00114, EC 1.4.1.13). Catalysed by glutamate synthase (NADPH) large chain: gltB (ACN9ML_30655).
* L-Glutamate <=> L-Glutamyl 5-phosphate. ATP + L-Glutamate <=> ADP + L-Glutamyl 5-phosphate (R00239, EC 2.7.2.11). Catalysed by glutamate 5-kinase: proB (ACN9ML_25295).
* N-Acetyl-L-glutamate <=> N-Acetyl-L-glutamate 5-phosphate. ATP + N-Acetyl-L-glutamate <=> ADP + N-Acetyl-L-glutamate 5-phosphate (R02649, EC 2.7.2.8). Catalysed by acetylglutamate kinase: argB (ACN9ML_23845).
* Uroporphyrinogen I <=> Coproporphyrinogen I. Uroporphyrinogen I <=> Coproporphyrinogen I + 4 CO2 (R04972, EC 4.1.1.37). Catalysed by uroporphyrinogen decarboxylase: hemE.
* Heme <=> Heme O. Heme + H2O + trans,trans-Farnesyl diphosphate <=> Heme O + Diphosphate (R07411, EC 2.5.1.141). Catalysed by heme o synthase: cyoE (ACN9ML_20355).
* L-Serine <=> Pyruvate. L-Serine <=> Pyruvate + Ammonia (R00220, EC 4.3.1.19). Catalysed by threonine dehydratase: ilvA (ACN9ML_21395).
* L-Cystathionine <=> L-Cysteine. L-Cystathionine + H2O <=> L-Cysteine + Ammonia + 2-Oxobutanoate (R01001, EC 4.4.1.1). Catalysed by cystathionine gamma-lyase: ACN9ML_22900.
* L-Homocysteine <=> L-Methionine. 5-Methyltetrahydrofolate + L-Homocysteine <=> Tetrahydrofolate + L-Methionine (R00946, EC 2.1.1.13). Catalysed by 5-methyltetrahydrofolate--homocysteine methyltransferase: metH (ACN9ML_16365).
* 2-(2'-Methylthio)ethylmalic acid <=> 3-(2'-Methylthio)ethylmalic acid (R08620, EC 4.2.1.170). Catalysed by 3-isopropylmalate/(R)-2-methylmalate dehydratase large subunit: leuC.
* L-Homocysteine <=> L-Methionine. 5-Methyltetrahydropteroyltri-L-glutamate + L-Homocysteine <=> Tetrahydropteroyltri-L-glutamate + L-Methionine (R04405, EC 2.1.1.14). Catalysed by 5-methyltetrahydropteroyltriglutamate--homocysteine methyltransferase: metE (ACN9ML_16425).
* D-Glycerate <=> 2-Phospho-D-glycerate. D-Glycerate + ATP <=> 2-Phospho-D-glycerate + ADP (R08572, EC 2.7.1.165). Catalysed by glycerate 2-kinase: ACN9ML_28305.
* 2-Phospho-D-glycerate <=> Phosphoenolpyruvate. 2-Phospho-D-glycerate <=> Phosphoenolpyruvate + H2O (R00658, EC 4.2.1.11). Catalysed by enolase 1/2/3: eno (ACN9ML_25025).
* 2-Phospho-D-glycerate <=> 3-Phospho-D-glycerate (R01518, EC 5.4.2.12). Catalysed by 2,3-bisphosphoglycerate-independent phosphoglycerate mutase: gpmI (ACN9ML_25035).
* Ammonia <=> L-Glutamine. L-Glutamine + H2O <=> L-Glutamate + Ammonia (R00256, EC 6.3.5.5). Catalysed by carbamoyl-phosphate synthase large subunit: carB; carbamoyl-phosphate synthase small subunit: carA.
* L-Proline <=> (S)-1-Pyrroline-5-carboxylate. L-Proline + NAD+ <=> (S)-1-Pyrroline-5-carboxylate + NADH + H+ (R01248, EC 1.5.1.2). Catalysed by pyrroline-5-carboxylate reductase: proC (ACN9ML_20570).
* L-Proline <=> (S)-1-Pyrroline-5-carboxylate. L-Proline + NADP+ <=> (S)-1-Pyrroline-5-carboxylate + NADPH + H+ (R01251, EC 1.5.1.2). Catalysed by pyrroline-5-carboxylate reductase: proC.
* ATP + Glycerol <=> ADP + sn-Glycerol 3-phosphate (R00847, EC 2.7.1.30). Catalysed by glycerol kinase: glpK (ACN9ML_22505).
* Phosphatidylcholine <=> 1,2-Diacyl-sn-glycerol. Phosphatidylcholine + H2O <=> 1,2-Diacyl-sn-glycerol + Choline phosphate (R01312, EC 3.1.4.3). Catalysed by phospholipase C: ACN9ML_08495, ACN9ML_08875.
* Phosphatidylethanolamine <=> 1,2-Diacyl-sn-glycerol. Phosphatidylethanolamine + H2O <=> 1,2-Diacyl-sn-glycerol + Ethanolamine phosphate (R02052, EC 3.1.4.3). Catalysed by phospholipase C: ACN9ML_08495, ACN9ML_08875.
* L-Ornithine <=> L-Glutamate 5-semialdehyde. L-Ornithine + 2-Oxoglutarate <=> L-Glutamate 5-semialdehyde + L-Glutamate (R00667, EC 2.6.1.13). Catalysed by ornithine--oxo-acid transaminase: rocD (ACN9ML_20090).
* N-Acetyl-L-glutamate 5-semialdehyde <=> N-Acetyl-L-glutamate 5-phosphate. N-Acetyl-L-glutamate 5-semialdehyde + Orthophosphate + NADP+ <=> N-Acetyl-L-glutamate 5-phosphate + NADPH + H+ (R03443, EC 1.2.1.38). Catalysed by N-acetyl-gamma-glutamyl-phosphate reductase: argC (ACN9ML_25275).
* sn-Glycerol 3-phosphate <=> Glycerone phosphate. sn-Glycerol 3-phosphate + NAD+ <=> Glycerone phosphate + NADH + H+ (R00842, EC 1.1.1.94). Catalysed by glycerol-3-phosphate dehydrogenase (NAD(P)+): ACN9ML_16685.
* sn-Glycerol 3-phosphate <=> Glycerone phosphate. sn-Glycerol 3-phosphate + NADP+ <=> Glycerone phosphate + NADPH + H+ (R00844, EC 1.1.1.94). Catalysed by glycerol-3-phosphate dehydrogenase (NAD(P)+): ACN9ML_16685.
* D-Fructose 6-phosphate <=> D-Fructose 1,6-bisphosphate. ATP + D-Fructose 6-phosphate <=> ADP + D-Fructose 1,6-bisphosphate (R00756, EC 2.7.1.11). Catalysed by 6-phosphofructokinase 1: pfkA (ACN9ML_18065).
* D-Glyceraldehyde 3-phosphate <=> Glycerone phosphate (R01015, EC 5.3.1.1). Catalysed by triosephosphate isomerase (TIM): tpiA (ACN9ML_22355).
* D-Glyceraldehyde 3-phosphate + D-Fructose 6-phosphate <=> D-Erythrose 4-phosphate + D-Xylulose 5-phosphate. D-Fructose 6-phosphate + D-Glyceraldehyde 3-phosphate <=> D-Erythrose 4-phosphate + D-Xylulose 5-phosphate (R01067, EC 2.2.1.1). Catalysed by transketolase: ACN9ML_12960, ACN9ML_17005, ACN9ML_17010, ACN9ML_28680.
* D-Glyceraldehyde 3-phosphate + Sedoheptulose 7-phosphate <=> D-Xylulose 5-phosphate + D-Ribose 5-phosphate. Sedoheptulose 7-phosphate + D-Glyceraldehyde 3-phosphate <=> D-Ribose 5-phosphate + D-Xylulose 5-phosphate (R01641, EC 2.2.1.1). Catalysed by transketolase: ACN9ML_12960, ACN9ML_17005, ACN9ML_17010, ACN9ML_28680.
* D-Ribose 5-phosphate <=> D-Ribulose 5-phosphate (R01056, EC 5.3.1.6). Catalysed by ribose 5-phosphate isomerase A: rpiA (ACN9ML_13295); ribose 5-phosphate isomerase B: rpiB (ACN9ML_27575).
* D-Glyceraldehyde 3-phosphate + Sedoheptulose 7-phosphate <=> D-Erythrose 4-phosphate + D-Fructose 6-phosphate. Sedoheptulose 7-phosphate + D-Glyceraldehyde 3-phosphate <=> D-Erythrose 4-phosphate + D-Fructose 6-phosphate (R08575, EC 2.2.1.2). Catalysed by transaldolase: fsa (ACN9ML_28385).
* D-Fructose 6-phosphate <=> D-Fructose 1,6-bisphosphate. D-Fructose 1,6-bisphosphate + H2O <=> D-Fructose 6-phosphate + Orthophosphate (R00762, EC 3.1.3.11). Catalysed by fructose-1,6-bisphosphatase I: fbp (ACN9ML_23455).
* 2-Oxoadipate <=> Glutaryl-CoA. 2-Oxoadipate + CoA + NAD+ <=> Glutaryl-CoA + CO2 + NADH + H+ (R01933, EC 1.2.1.-). Catalysed by dihydrolipoyl dehydrogenase: lpdA.
* Indole <=> L-Tryptophan. L-Serine + Indole <=> L-Tryptophan + H2O (R00674, EC 4.2.1.20). Catalysed by tryptophan synthase alpha chain: trpA; tryptophan synthase beta chain: trpB.
* N1-[(S)-3-amino-3-carboxypropyl]agmatine <=> N1-(3-Aminopropyl)agmatine. N1-[(S)-3-amino-3-carboxypropyl]agmatine <=> N1-(3-Aminopropyl)agmatine + CO2 (R13284, EC 4.1.1.127). Catalysed by carboxyaminopropylagmatine decarboxylase: nspC (ACN9ML_06950).
* Isocitrate <=> Oxalosuccinate. Isocitrate + NADP+ <=> Oxalosuccinate + NADPH + H+ (R01899, EC 1.1.1.42). Catalysed by isocitrate dehydrogenase: ACN9ML_21630.
* Oxalosuccinate <=> 2-Oxoglutarate. Oxalosuccinate <=> 2-Oxoglutarate + CO2 (R00268, EC 1.1.1.42). Catalysed by isocitrate dehydrogenase: ACN9ML_21630.
* (S)-Malate <=> Fumarate. (S)-Malate <=> Fumarate + H2O (R01082, EC 4.2.1.2). Catalysed by fumarate hydratase, class II: fumC (ACN9ML_16440).
* alpha-D-Glucose 6-phosphate <=> beta-D-Glucose 6-phosphate (R02739, EC 5.3.1.9). Catalysed by glucose-6-phosphate isomerase: pgi (ACN9ML_07380).
* beta-D-Glucose 6-phosphate <=> D-Glucono-1,5-lactone 6-phosphate. beta-D-Glucose 6-phosphate + NADP+ <=> D-Glucono-1,5-lactone 6-phosphate + NADPH + H+ (R02736, EC 1.1.1.363, 1.1.1.49). Catalysed by glucose-6-phosphate 1-dehydrogenase: zwf (ACN9ML_28985).
* D-Glucono-1,5-lactone 6-phosphate <=> 6-Phospho-D-gluconate. D-Glucono-1,5-lactone 6-phosphate + H2O <=> 6-Phospho-D-gluconate (R02035, EC 3.1.1.31). Catalysed by 6-phosphogluconolactonase: pgl (ACN9ML_28990).
* 6-Phospho-D-gluconate <=> D-Ribulose 5-phosphate. 6-Phospho-D-gluconate + NADP+ <=> D-Ribulose 5-phosphate + CO2 + NADPH + H+ (R01528, EC 1.1.1.44). Catalysed by 6-phosphogluconate dehydrogenase: gndA (ACN9ML_28980).
* 6-Phospho-D-gluconate <=> D-Ribulose 5-phosphate. 6-Phospho-D-gluconate + NAD+ <=> D-Ribulose 5-phosphate + CO2 + NADH + H+ (R10221, EC 1.1.1.343). Catalysed by 6-phosphogluconate dehydrogenase: gndA.
* beta-D-Glucose 6-phosphate <=> D-Glucono-1,5-lactone 6-phosphate. beta-D-Glucose 6-phosphate + NAD+ <=> D-Glucono-1,5-lactone 6-phosphate + NADH + H+ (R10907, EC 1.1.1.363). Catalysed by glucose-6-phosphate 1-dehydrogenase: zwf.
* alpha-D-Glucose 6-phosphate <=> beta-D-Fructose 6-phosphate (R02740, EC 5.3.1.9). Catalysed by glucose-6-phosphate isomerase: pgi.
* alpha-D-Glucose 6-phosphate <=> D-Fructose 6-phosphate (R13199, EC 5.3.1.9). Catalysed by glucose-6-phosphate isomerase: pgi.
* D-Glucose 6-phosphate <=> D-Fructose 6-phosphate (R00771, EC 5.3.1.9). Catalysed by glucose-6-phosphate isomerase: pgi.
* myo-Inositol <=> 2,4,6/3,5-Pentahydroxycyclohexanone. myo-Inositol + NAD+ <=> 2,4,6/3,5-Pentahydroxycyclohexanone + NADH + H+ (R01183, EC 1.1.1.18). Catalysed by myo-inositol 2-dehydrogenase / D-chiro-inositol 1-dehydrogenase: iolG (ACN9ML_31350).
* Starch <=> D-Glucose 1-phosphate. Starch + Orthophosphate <=> Amylose + D-Glucose 1-phosphate (R02111, EC 2.4.1.1). Catalysed by glycogen phosphorylase: glgP (ACN9ML_19040).
* Starch <=> Maltose + Dextrin. Starch <=> Dextrin + Maltose (R02112, EC 3.2.1.1). Catalysed by alpha-amylase: ACN9ML_14430; maltose alpha-D-glucosyltransferase / alpha-amylase: treS (ACN9ML_02245).
* Maltodextrin <=> Maltose. Maltodextrin + H2O <=> Maltose (R11262, EC 3.2.1.1). Catalysed by alpha-amylase: ACN9ML_14430; maltose alpha-D-glucosyltransferase / alpha-amylase: treS.
* alpha,alpha-Trehalose <=> D-Glucose. alpha,alpha-Trehalose + H2O <=> 2 D-Glucose (R00010, EC 3.2.1.28). Catalysed by alpha,alpha-trehalase: treA (ACN9ML_15675).
* Succinate <=> Succinyl-CoA. ATP + Succinate + CoA <=> ADP + Orthophosphate + Succinyl-CoA (R00405, EC 6.2.1.5). Catalysed by succinyl-CoA synthetase alpha subunit: sucD (ACN9ML_16895); succinyl-CoA synthetase beta subunit: sucC (ACN9ML_16010).
* Succinate <=> Fumarate. Quinone + Succinate <=> Hydroquinone + Fumarate (R02164, EC 1.3.5.1). Catalysed by succinate dehydrogenase iron-sulfur subunit: ACN9ML_22850.
* L-Threonine <=> 2-Oxobutanoate. L-Threonine <=> 2-Oxobutanoate + Ammonia (R00996, EC 4.3.1.19). Catalysed by threonine dehydratase: ilvA.
* Links Echinenone and 3'-Hydroxyechinenone. Echinenone + 2 Reduced ferredoxin + H+ + Oxygen <=> 3'-Hydroxyechinenone + 2 Oxidized ferredoxin + H2O (R07561, EC 1.14.15.24). Catalysed by beta-carotene 3-hydroxylase: ACN9ML_12365.
* Links 3'-Hydroxyechinenone and Adonixanthin. 3'-Hydroxyechinenone + 2 Reduced ferredoxin + H+ + Oxygen <=> Adonixanthin + 2 Oxidized ferredoxin + H2O (R07569, EC 1.14.15.24). Catalysed by beta-carotene 3-hydroxylase: ACN9ML_12365.
* Echinenone <=> 3-Hydroxyechinenone. Echinenone + 2 Reduced ferredoxin + H+ + Oxygen <=> 3-Hydroxyechinenone + 2 Oxidized ferredoxin + H2O (R07562, EC 1.14.15.24). Catalysed by beta-carotene 3-hydroxylase: ACN9ML_12365.
* 3-Hydroxyechinenone <=> Adonixanthin. 3-Hydroxyechinenone + 2 Reduced ferredoxin + H+ + Oxygen <=> Adonixanthin + 2 Oxidized ferredoxin + H2O (R07570, EC 1.14.15.24). Catalysed by beta-carotene 3-hydroxylase: ACN9ML_12365.
* Penicillin <=> Penicilloic acid. Penicillin + H2O <=> Penicilloic acid (R06363, EC 3.5.2.6). Catalysed by beta-lactamase class A: bla (ACN9ML_15750).
* Fe-coproporphyrin III <=> Coproporphyrin III. Fe-coproporphyrin III + 2 H+ <=> Coproporphyrin III + Fe2+ (R11329, EC 4.99.1.9). Catalysed by protoporphyrin/coproporphyrin ferrochelatase: hemH.
* Aminofructose 6-phosphate <=> Iminoerythrose 4-phosphate. Aminofructose 6-phosphate + D-Ribose 5-phosphate <=> Iminoerythrose 4-phosphate + Sedoheptulose 7-phosphate (R06590, EC 2.2.1.1). Catalysed by transketolase: ACN9ML_12960, ACN9ML_17005, ACN9ML_17010, ACN9ML_28680.
* IMP <=> 1-(5'-Phosphoribosyl)-5-formamido-4-imidazolecarboxamide. IMP + H2O <=> 1-(5'-Phosphoribosyl)-5-formamido-4-imidazolecarboxamide (R01127, EC 3.5.4.10). Catalysed by phosphoribosylaminoimidazolecarboxamide formyltransferase / IMP cyclohydrolase: purH (ACN9ML_17900).
* Xanthosine 5'-phosphate <=> Xanthine. Xanthosine 5'-phosphate + Diphosphate <=> Xanthine + 5-Phospho-alpha-D-ribose 1-diphosphate (R02142, EC 2.4.2.8). Catalysed by hypoxanthine phosphoribosyltransferase: hpt (ACN9ML_21685).
* Xanthosine 5'-phosphate <=> Xanthosine. Xanthosine 5'-phosphate + H2O <=> Xanthosine + Orthophosphate (R02719, EC 3.1.3.5). Catalysed by 5'-nucleotidase: ACN9ML_03085; 5'/3'-nucleotidase: surE (ACN9ML_03575), surE (ACN9ML_03900).
* Sulfate <=> Adenylyl sulfate. ATP + Sulfate <=> Diphosphate + Adenylyl sulfate (R00529, EC 2.7.7.4). Catalysed by sulfate adenylyltransferase subunit 1: ACN9ML_15420; sulfate adenylyltransferase subunit 2: cysD (ACN9ML_15415).
* 5'-Phosphoribosylglycinamide <=> 5'-Phosphoribosyl-N-formylglycinamide. 10-Formyltetrahydrofolate + 5'-Phosphoribosylglycinamide <=> Tetrahydrofolate + 5'-Phosphoribosyl-N-formylglycinamide (R04325, EC 2.1.2.2). Catalysed by phosphoribosylglycinamide formyltransferase 1: purN (ACN9ML_14715).
* 5'-Phosphoribosyl-N-formylglycinamide <=> 2-(Formamido)-N1-(5'-phosphoribosyl)acetamidine. ATP + 5'-Phosphoribosyl-N-formylglycinamide + L-Glutamine + H2O <=> ADP + Orthophosphate + 2-(Formamido)-N1-(5'-phosphoribosyl)acetamidine + L-Glutamate (R04463, EC 6.3.5.3). Catalysed by phosphoribosylformylglycinamidine synthase: purL (ACN9ML_02050).
* Aminoimidazole ribotide <=> 5-Carboxyamino-1-(5-phospho-D-ribosyl)imidazole. ATP + Aminoimidazole ribotide + HCO3- <=> ADP + Orthophosphate + 5-Carboxyamino-1-(5-phospho-D-ribosyl)imidazole (R07404, EC 6.3.4.18). Catalysed by 5-(carboxyamino)imidazole ribonucleotide synthase: ACN9ML_31655.
* 1-(5'-Phosphoribosyl)-5-amino-4-(N-succinocarboxamide)-imidazole <=> 1-(5'-Phosphoribosyl)-5-amino-4-imidazolecarboxamide. 1-(5'-Phosphoribosyl)-5-amino-4-(N-succinocarboxamide)-imidazole <=> Fumarate + 1-(5'-Phosphoribosyl)-5-amino-4-imidazolecarboxamide (R04559, EC 4.3.2.2). Catalysed by adenylosuccinate lyase: purB (ACN9ML_20700).
* 1-(5'-Phosphoribosyl)-5-amino-4-imidazolecarboxamide <=> 1-(5'-Phosphoribosyl)-5-formamido-4-imidazolecarboxamide. 10-Formyltetrahydrofolate + 1-(5'-Phosphoribosyl)-5-amino-4-imidazolecarboxamide <=> Tetrahydrofolate + 1-(5'-Phosphoribosyl)-5-formamido-4-imidazolecarboxamide (R04560, EC 2.1.2.3). Catalysed by phosphoribosylaminoimidazolecarboxamide formyltransferase / IMP cyclohydrolase: purH.
* UDP-glucose <=> D-Glucose 1-phosphate. UTP + D-Glucose 1-phosphate <=> Diphosphate + UDP-glucose (R00289, EC 2.7.7.9). Catalysed by UTP--glucose-1-phosphate uridylyltransferase: galU (ACN9ML_26310).
* Sucrose <=> D-Fructose. Sucrose + H2O <=> D-Fructose + D-Glucose (R00801, EC 3.2.1.20). Catalysed by alpha-glucosidase: ACN9ML_07870, ACN9ML_10520.
* Enzyme N6-(dihydrolipoyl)lysine + NAD+ <=> Enzyme N6-(lipoyl)lysine + NADH + H+ (R07618, EC 1.8.1.4). Catalysed by dihydrolipoyl dehydrogenase: lpdA.

## Other genes on the map
* plsX (ACN9ML_23740): phosphate acyltransferase [K03621; EC 2.3.1.274]

## Modules complete in this genome
* Lysine biosynthesis, DAP aminotransferase pathway, aspartate => lysine (M00527)
* Valine/isoleucine biosynthesis, pyruvate => valine / 2-oxobutanoate => isoleucine (M00019)
* Tryptophan biosynthesis, chorismate => tryptophan (M00023)
* Histidine biosynthesis, PRPP => histidine (M00026)
* Heme biosynthesis, plants and bacteria, glutamate => heme (M00121)
* C5 isoprenoid biosynthesis, non-mevalonate pathway (M00096)
* Leucine biosynthesis, 2-oxoisovalerate => 2-oxoisocaproate (M00432)
